beta-Alanine metabolism in Rickettsia prowazekii str. Chernikova
Subsystem of Path2Models BMID000000141528, a genome-scale metabolic model of Rickettsia prowazekii str. Chernikova. It holds 1 reaction and 1 gene.
The model assigns no subsystems; reactions are grouped by the KEGG pathway of their KEGG reaction, so a group may be only a fragment of its pathway. Arrows are two-way because the pipeline did not curate directions.

1. 3-Hydroxypropionyl-CoA hydro-lyase, EC 4.2.1.116, 4.2.1.17
   H2O + acryloyl-CoA(4-) <=> 3-hydroxypropanoyl-CoA(4-)  (intracellular)
   Genes: M9W_RS02820 [M9W_02680]